Subdoligranulum_variabile_DSM_15176_fna_assembly_RAST_fbamodel_SEED_model (hzauzqy/Exogenous-Nutrients): Glyoxylate and dicarboxylate metabolism
Organism: Subdoligranulum variabile DSM 15176
6 reactions and 8 genes.
The model file names no subsystems; reactions are grouped by the subsystem or pathway that their identifiers have in BiGG, VMH, KEGG or MetaCyc, so a group may be only a fragment of its pathway.

1. (3R)-3-Hydroxybutanoyl-CoA hydro-lyase (rxn02168_c0), EC 4.2.1.55
   (R)-3-Hydroxybutanoyl-CoA <-> H2O + Crotonyl-CoA  (cytosol_0)
   Genes: COBRAProtein6 [Subdoligranulum_variabile_DSM_15176.fna_assembly.RAST.CDS.1220]

2. Glycerate NAD plus oxidoreductase (rxn01280_c0), EC 1.1.1.60
   NAD + Glycerate <-> H+ + NADH + Tartronate semialdehyde  (cytosol_0)
   Genes: COBRAProtein301 [Subdoligranulum_variabile_DSM_15176.fna_assembly.RAST.CDS.935] or COBRAProtein302 [Subdoligranulum_variabile_DSM_15176.fna_assembly.RAST.CDS.939]

3. Glycerate NADP plus oxidoreductase (rxn01281_c0), EC 1.1.1.60
   NADP + Glycerate <-> H+ + NADPH + Tartronate semialdehyde  (cytosol_0)
   Genes: COBRAProtein301 [Subdoligranulum_variabile_DSM_15176.fna_assembly.RAST.CDS.935] or COBRAProtein302 [Subdoligranulum_variabile_DSM_15176.fna_assembly.RAST.CDS.939]

4. R tartrate hydro lyase oxaloacetate forming (rxn00245_c0), EC 4.2.1.32
   Tartrate -> Oxaloacetate + H2O  (cytosol_0)
   Genes: COBRAProtein73 [Subdoligranulum_variabile_DSM_15176.fna_assembly.RAST.CDS.2336] or COBRAProtein74 [Subdoligranulum_variabile_DSM_15176.fna_assembly.RAST.CDS.2338]

5. 4 hydroxy 2 oxoglutarate glyoxylate lyase pyruvate forming (rxn00328_c0), EC 4.1.3.16, 4.1.3.42
   4-Hydroxy-2-oxoglutarate <-> Pyruvate + Glyoxalate  (cytosol_0)
   Genes: COBRAProtein37 [Subdoligranulum_variabile_DSM_15176.fna_assembly.RAST.CDS.1382] and COBRAProtein37 [Subdoligranulum_variabile_DSM_15176.fna_assembly.RAST.CDS.1382]

6. 2-Phosphoglycolate phosphohydrolase (rxn00980_c0), EC 3.1.3.18
   H2O + 2-Phosphoglycolate -> Phosphate + Glycolate  (cytosol_0)
   Genes: COBRAProtein584 [Subdoligranulum_variabile_DSM_15176.fna_assembly.RAST.CDS.208] or COBRAProtein583 [Subdoligranulum_variabile_DSM_15176.fna_assembly.RAST.CDS.2055]

Genes: COBRAProtein6, COBRAProtein301, COBRAProtein302, COBRAProtein73, COBRAProtein74, COBRAProtein37, COBRAProtein584, COBRAProtein583